One subsystem of EMBL GEMs Rhizobium selenitireducens ATCC BAA 1503, a genome-scale metabolic model of Rhizobium selenitireducens ATCC BAA 1503: 9 reactions and 7 genes.
The model file names no subsystems; reactions are grouped by the subsystem or pathway that their identifiers have in BiGG, VMH, KEGG or MetaCyc, so a group may be only a fragment of its pathway.

1. Arginase, EC 3.5.3.1
   L-Arginine + H2O => Urea + L Ornithine  (cytosol)
   Genes: WP_028737111.1

2. Ornithine carbamoyltransferase, EC 2.1.3.3
   Carbamoyl phosphate + L Ornithine <=> L-Citrulline + H+ + Phosphate  (cytosol)
   Genes: WP_028738872.1

3. Ornithine transaminase, EC 2.6.1.13
   2-Oxoglutarate + L Ornithine => L-Glutamate + L-Glutamate 5-semialdehyde  (cytosol)
   Genes: WP_028737112.1

4. Histidinol phosphate transaminase, EC 2.6.1.9
   L-Glutamate + 3-(Imidazol-4-yl)-2-oxopropyl phosphate => 2-Oxoglutarate + H+ + L-Histidinol phosphate  (cytosol)
   Genes: WP_028737076.1

5. Dihydroxy acid dehydratase  2 3 dihydroxy 3 methylpentanoate
   (R)-2,3-Dihydroxy-3-methylpentanoate => H2O + R 2 Oxo 3 methylpentanoate  (cytosol)
   Genes: WP_028737833.1

6. Isoleucine dehydrogenase, EC 1.4.1.20, 1.4.1.9
   H2O + L-Isoleucine + NAD+ <=> H+ + NADH + Ammonium + R 2 Oxo 3 methylpentanoate  (cytosol)

7. Imidazoleglycerol phosphate dehydratase, EC 4.2.1.19
   D-erythro-1-(Imidazol-4-yl)glycerol 3-phosphate + H+ => H2O + 3-(Imidazol-4-yl)-2-oxopropyl phosphate  (cytosol)
   Genes: WP_028737911.1

8. Phosphoribosyl AMP cyclohydrolase, EC 3.5.4.19
   H+ + H2O + 1-(5-Phosphoribosyl)-AMP => 1-(5-Phosphoribosyl)-5-[(5-phosphoribosylamino)methylideneamino]imidazole-4-carboxamide  (cytosol)
   Genes: WP_028737907.1

9. 5 deoxyribos 5 ylhomocysteinase, EC 4.4.1.21
   H2O + S-Ribosyl-L-homocysteine => L-Homocysteine + D-Ribose  (cytosol)

Genes: WP_028737111.1, WP_028737833.1, WP_028737076.1, WP_028737911.1, WP_028738872.1, WP_028737112.1, WP_028737907.1

Subsystem: Amino acids and related molecules